# Nitrogen cycle - Thiocapsa sp. M50B4
KEGG pathway thim01310
Organism: Thiocapsa sp. M50B4 (Prokaryotes > Bacteria > other Gammaproteobacteria > Thiocapsa)
Derived from the reference map by orthology, which does not show that the pathway is active here.
Class: Pathway map

This map is essentially the same as map00910 Nitrogen metabolism, but an emphasis here is how chemical compounds are transformed as a biogeochemical cycle and how different microorganisms are involved in specific transformation processes represented by KEGG module M numbers. They include: nitrogen fixation of converting atmospheric nitrogen to ammonia by diazotrophs, such as Rhizobium and Klebsiella, nitrification or oxidation of ammonia to nitrite and nitrate by denitrifying bacteria, such as Nitrosospira, denitrification or reduction of nitrate ultimately to molecular nitrogen by denitrifying bacteria, such as Pseudomonas, dissimilatory nitrate reduction from nitrate to ammonia by many bacteria including Enterobacteria, and annamox or anaerobic ammonium oxidation for conversion of nitrite and ammonium ion directly to molecular nitrogen by certain Planctomycetota. In the nitrogen cycle, eukaryotes are involved only in the energy-consuming assimilatory nitrate reduction. More details of organism groups responsible for each transformation step can be viewed from Taxonomy mapping.

Reactions
  Nitrogen => Ammonia. 16 ATP + Nitrogen + 8 Reduced ferredoxin + 8 H+ + 16 H2O <=> 16 Orthophosphate + 16 ADP + 8 Oxidized ferredoxin + 2 Ammonia + Hydrogen (R05185, EC 1.18.6.1). Catalysed by nitrogenase molybdenum-iron protein alpha chain: nifD (KFB96_12300); nitrogenase iron protein NifH: nifH (KFB96_12295); nitrogenase molybdenum-iron protein beta chain: nifK (KFB96_12305).
  Hydroxylamine => Nitrite. Hydroxylamine + H2O + 4 Ferricytochrome c <=> Nitrite + 4 Ferrocytochrome c + 5 H+ (R10164, EC 1.7.2.6). Catalysed by hydroxylamine dehydrogenase: KFB96_23910.

Modules complete in this genome
  Nitrogen fixation, nitrogen => ammonia (M00175)
